Phosphatidylcholine Biosynthesis PC(20:3(5Z,8Z,11Z)/20:2(11Z,14Z)) (PW151917)

Organism: Bos taurus
Category: Metabolic
Propagated by homology from PW015535

Description:
Phosphatidylcholines (PC) are a class of phospholipids that incorporate a phosphocholine headgroup into a diacylglycerol backbone. They are the most abundant phospholipid in eukaryotic cell membranes and has both structural and signalling roles. In eukaryotes, there exist two phosphatidylcholine biosynthesis pathways: the Kennedy pathway and the methylation pathway. The Kennedy pathway begins with the direct phosphorylation of free choline into phosphocholine followed by conversion into CDP-choline and subsequently phosphatidylcholine. It is the major synthesis route in animals. The methylation pathway involves the 3 successive methylations of phosphatidylethanolamine to form phosphatidylcholine. The first reaction of the Kennedy pathway involves the cytosol-localized enzyme choline/ethanolamine kinase catalyzing the conversion of choline into phosphocholine. Second, choline-phosphate cytidylyltransferase, localized to the endoplasmic reticulum membrane, catalyzes the conversion of phosphocholine to CDP-choline. Last, choline/ethanolaminephosphotransferase catalyzes phosphatidylcholine biosynthesis from CDP-choline. It requires either magnesium or manganese ions as cofactors. A parallel Kennedy pathway forms phosphatidylethanolamine from ethanolamine - the only difference being a different enzyme, ethanolamine-phosphate cytidylyltransferase, catalyzing the second step. Phosphatidylethanolamine is also synthesized from phosphatidylserine in the mitochondrial membrane by phosphatidylserine decarboxylase. Phosphatidylethanolamine funnels into the methylation pathway in which phosphatidylethanolamine N-methyltransferase (PEMT) then catalyzes three sequential N-methylation steps to convert phosphatidylethanolamine to phosphatidylcholine. PEMT uses S-adenosyl-L-methionine as a methyl donor.

Reactions among these elements:
1. Ethanolamine + Adenosine triphosphate => O-Phosphoethanolamine + Adenosine diphosphate + Hydrogen Ion; catalysed by Choline/ethanolamine kinase
2. Cytidine triphosphate + O-Phosphoethanolamine => Pyrophosphate + CDP-ethanolamine; catalysed by Ethanolamine-phosphate cytidylyltransferase (PCYT2)
3. CDP-ethanolamine + DG(20:3(5Z,8Z,11Z)/20:2(11Z,14Z)/0:0) => Cytidine monophosphate + PE(20:3(5Z,8Z,11Z)/20:2(11Z,14Z)); catalysed by Choline/ethanolaminephosphotransferase
4. S-Adenosylmethionine + PE(20:3(5Z,8Z,11Z)/20:2(11Z,14Z)) => S-Adenosylhomocysteine + PE-NMe(20:3(5Z,8Z,11Z)/20:2(11Z,14Z)); catalysed by Phosphatidylethanolamine N-methyltransferase
5. PE-NMe(20:3(5Z,8Z,11Z)/20:2(11Z,14Z)) + S-Adenosylmethionine => PE-NMe2(20:3(5Z,8Z,11Z)/20:2(11Z,14Z)) + S-Adenosylhomocysteine; catalysed by Phosphatidylethanolamine N-methyltransferase
6. S-Adenosylmethionine + PE-NMe2(20:3(5Z,8Z,11Z)/20:2(11Z,14Z)) => S-Adenosylhomocysteine + PC(20:3(5Z,8Z,11Z)/20:2(11Z,14Z)); catalysed by Phosphatidylethanolamine N-methyltransferase
7. Choline + Adenosine triphosphate => Phosphorylcholine + Adenosine diphosphate; catalysed by Choline/ethanolamine kinase
8. Phosphorylcholine + Cytidine triphosphate + Hydrogen Ion => CDP-Choline + Pyrophosphate; catalysed by Choline-phosphate cytidylyltransferase (PCYT2)
9. CDP-Choline + DG(20:3(5Z,8Z,11Z)/20:2(11Z,14Z)/0:0) => Cytidine monophosphate + Hydrogen Ion + PC(20:3(5Z,8Z,11Z)/20:2(11Z,14Z)); catalysed by Choline/ethanolaminephosphotransferase
10. Phosphorylcholine => CDP-Choline; catalysed by Choline-phosphate cytidylyltransferase A (PCYT2)
11. PS(20:3(5Z,8Z,11Z)/20:2(11Z,14Z)) => PE(20:3(5Z,8Z,11Z)/20:2(11Z,14Z)) + Carbon dioxide; catalysed by Phosphatidylserine decarboxylase

Proteins:
Ethanolamine-phosphate cytidylyltransferase (PCYT2, Q5EA75); Phosphatidylethanolamine N-methyltransferase (PEMT, Q7YRH6); Choline-phosphate cytidylyltransferase; Choline/ethanolamine kinase; Choline/EthanolaminePhosphoTransferase

Genes in the diagram:
CHKA, CHPT1

Metabolites:
Adenosine diphosphate; Adenosine triphosphate; Carbon dioxide; CDP-Choline; CDP-ethanolamine; Choline; Cytidine monophosphate; Cytidine triphosphate; DG(20:3(5Z,8Z,11Z)/20:2(11Z,14Z)/0:0); Ethanolamine; Hydrogen Ion; O-Phosphoethanolamine; PC(20:3(5Z,8Z,11Z)/20:2(11Z,14Z)); PE(20:3(5Z,8Z,11Z)/20:2(11Z,14Z)); PE-NMe(20:3(5Z,8Z,11Z)/20:2(11Z,14Z)); PE-NMe2(20:3(5Z,8Z,11Z)/20:2(11Z,14Z)); Phosphorylcholine; PS(20:3(5Z,8Z,11Z)/20:2(11Z,14Z)); Pyrophosphate; S-Adenosylhomocysteine; S-Adenosylmethionine